TorientalisShintoku (maureencarey/paradigm): Cholesterol metabolism
Organism: an organism or community that the file does not name
5 reactions and 3 genes.
The model file names no subsystems; reactions are grouped by the subsystem or pathway that their identifiers have in BiGG, VMH, KEGG or MetaCyc, so a group may be only a fragment of its pathway.

reaction | equation | compartment | EC | gene rule | PMID
Cytochrome P450 lanosterol 14 alpha demethylase  NADP | 2 H+ + Lanosterol + 3 NADPH + 3 O2 => 4 4 dimethylcholesta 8 14 24 trienol + Formate + 4 H2O + 3 NADP+ | cytosol | - | TOT_030000772-t26_1-p1 | -
Farnesyltranstransferase | Farnesyl diphosphate + Isopentenyl diphosphate => Geranylgeranyl diphosphate + Diphosphate | cytosol | 2.5.1.29 | TOT_030000431-t26_1-p1 | -
5alpha-cholest-7-en-3beta-ol delta7-delta8-isomerase | 5alpha-cholest-8-en-3beta-ol => 5alpha-Cholest-7-en-3beta-ol | cytosol | 5.3.3.5 | TOT_030000853-t26_1-p1 | -
Delta8,24-cholestadien-3beta-ol delta7-delta8-isomerase | Zymosterol => 5alpha-Cholesta-7,24-dien-3beta-ol | cytosol | 5.3.3.5 | TOT_030000853-t26_1-p1 | -
Squalene monooxygenase | H+ + NADPH + O2 + Squalene => S Squalene 2 3 epoxide + H2O + NADP+ | cytosol | 1.14.99.7, 1.14.14.17 | - | -

Genes: TOT_030000772-t26_1-p1, TOT_030000431-t26_1-p1, TOT_030000853-t26_1-p1